Path2Models BMID000000141474: Glycerolipid metabolism
Organism: Roseobacter denitrificans (strain ATCC 33942 / OCh 114)
8 reactions and 20 genes.
The model assigns no subsystems; reactions are grouped by the KEGG pathway of their KEGG reaction, so a group may be only a fragment of its pathway. Arrows are two-way because the pipeline did not curate directions.

- a 1,2-diacylglycerol-3-phosphate + CoA ⇌ 1-acyl-sn-glycerol 3-phosphate + acyl-CoA in the intracellular. acyl-CoA:1-acyl-sn-glycerol-3-phosphate 2-O-acyltransferase (EC 2.3.1.51), encoded by RD1_1601 or RD1_2655.
- CoA + 1-acyl-sn-glycerol 3-phosphate ⇌ acyl-CoA + sn-glycerol 3-phosphate(2-) in the intracellular. acyl-CoA:sn-glycerol-3-phosphate 1-O-acyltransferase (EC 2.3.1.15), encoded by RD1_1636 or RD1_3155 or RD1_3430 or MetaCyc_GJIZ_2970_MONOMER.
- H(+) + sn-glycerol 3-phosphate(2-) + ADP ⇌ ATP + alditol in the intracellular. ATP:glycerol 3-phosphotransferase (EC 2.7.1.30), encoded by RD1_2883 or MetaCyc_GJIZ_2714_MONOMER.
- H2O + sn-glycerol 3-phosphate(2-) ⇌ alditol + phosphate in the intracellular. sn-glycerol-3-phosphate phosphohydrolase (EC 3.1.3.21), encoded by RD1_2883.
- H(+) + NADH(2-) + glycerone ⇌ NAD(+) + alditol in the intracellular. glycerol:NAD+ 2-oxidoreductase (EC 1.1.1.1, 1.1.1.14, 1.1.1.287, 1.1.1.6, 1.1.99.22), no gene assigned.
- H2O + D-glyceraldehyde + NAD(+) ⇌ 2 H(+) + NADH(2-) + D-glycerate in the intracellular. D-Glyceraldehyde:NAD+ oxidoreductase (EC 1.2.1.3), encoded by RD1_0633 or RD1_0660 or RD1_0840 or MetaCyc_GJIZ_594_MONOMER or MetaCyc_GJIZ_619_MONOMER.
- H(+) + ADP + glycerone phosphate ⇌ ATP + glycerone in the intracellular. ATP:glycerone phosphotransferase (EC 2.7.1.29), encoded by RD1_3614 or RD1_3702 or RD1_3889 or MetaCyc_GJIZ_3665_MONOMER or MetaCyc_GJIZ_3408_MONOMER or MetaCyc_GJIZ_3490_MONOMER.
- 3-[alpha-D-galactosyl-(1->6)-beta-D-galactosyl]-1,2-diacyl-sn-glycerol + H2O ⇌ D-galactopyranose + 1,2-diacyl-3-beta-D-galactosyl-sn-glycerol in the intracellular. Digalactosyl-diacylglycerol galactohydrolase (EC 3.2.1.22), encoded by RD1_2865.

Genes: RD1_1601, RD1_2655, RD1_1636, RD1_3155, RD1_3430, MetaCyc_GJIZ_2970_MONOMER, RD1_3614, RD1_3702, RD1_3889, MetaCyc_GJIZ_3665_MONOMER, MetaCyc_GJIZ_3408_MONOMER, MetaCyc_GJIZ_3490_MONOMER, RD1_2883, MetaCyc_GJIZ_2714_MONOMER, RD1_0633, RD1_0660, RD1_0840, MetaCyc_GJIZ_594_MONOMER, MetaCyc_GJIZ_619_MONOMER, RD1_2865